Generated from BioCyc Pathway/Genome Database (streppneumo/isp): pyruvate fermentation to butanoate
Organism: an organism or community that the file does not name
3 reactions.
The model file names no subsystems; reactions are grouped by the subsystem or pathway that their identifiers have in BiGG, VMH, KEGG or MetaCyc, so a group may be only a fragment of its pathway.

reaction | equation | compartment | EC | gene rule | PMID
PYRUFLAVREDUCT-RXN: pyruvate oxidoreductase | pyruvate: C3H3O3 + coenzyme A: C21H32N7O16P3S + an oxidized ferredoxin: ⇌ acetyl-CoA: C23H34N7O17P3S + CO2: CO2 + a reduced ferredoxin: + H+: H | CCO-CYTOSOL | - | - | -
RXN-11667: (S)-3-Hydroxybutanoyl-CoA hydro-lyase | (S)-3-hydroxybutanoyl-CoA: C25H38N7O18P3S → H2O: H2O + crotonyl-CoA: C25H36N7O17P3S | CCO-CYTOSOL | - | - | -
BUTYRYL-COA-DEHYDROGENASE-RXN: 3-hydroxyacyl CoA reductase | crotonyl-CoA: C25H36N7O17P3S + a reduced electron-transfer flavoprotein: → butanoyl-CoA: C25H38N7O17P3S + an oxidized electron-transfer flavoprotein: | CCO-CYTOSOL | - | - | -